One subsystem of KBase model GCF_000817955.1, a genome-scale metabolic model of Geobacter pickeringii: 29 reactions and 17 genes.
The model file names no subsystems; reactions are grouped by the subsystem or pathway that their identifiers have in BiGG, VMH, KEGG or MetaCyc, so a group may be only a fragment of its pathway.

- ATP + H2CO3 + Holo-[carboxylase] <-> ADP + Phosphate + H+ + Carboxybiotin-carboxyl-carrier protein in the cytosol. biotin-carboxyl-carrier-protein:carbon-dioxide ligase (ADP-forming) (EC 6.3.4.14), encoded by GPICK_RS05585 and GPICK_RS05580. KEGG R04385.
- NADH + 2 H+ + (2E)-Dodecenoyl-[acp] -> NAD + Dodecanoyl-ACP in the cytosol. Dodecanoyl-[acyl-carrier protein]:malonyl-CoA C-acyltransferase(decarboxylating, oxoacyl- and enoyl-reducing) (EC 1.3.1.9, 2.3.1.86), encoded by GPICK_RS12320. KEGG R04724.
- Dodecanoyl-ACP + Malonyl-acyl-carrierprotein- -> CO2 + 3-oxotetradecanoyl-acp + ACP in the cytosol. dodecanoyl-[acyl-carrier-protein]:malonyl-[acyl-carrier-protein] C-acyltransferase (decarboxylating) (EC 2.3.1.179, 2.3.1.180, 2.3.1.41), encoded by GPICK_RS15035 and GPICK_RS07945 and GPICK_RS15435 and GPICK_RS07925 and GPICK_RS15430. KEGG R04726.
- NADP + HMA <-> NADPH + 3-oxotetradecanoyl-acp in the cytosol. (3R)-3-Hydroxytetradecanoyl-[acyl-carrier-protein]:NADP+ oxidoreductase (EC 1.1.1.100, 2.3.1.85, 2.3.1.86), encoded by GPICK_RS03490 and GPICK_RS07935 and GPICK_RS15425. KEGG R04566.
- CoA + H+ + hexadecanoyl-acp <-> Palmitoyl-CoA + ACP in the cytosol. [Acyl-carrier-protein] acetyltransferase, encoded by GPICK_RS07930 and GPICK_RS15410.
- H+ + Malonyl-CoA + ACP <-> CoA + Malonyl-acyl-carrierprotein- in the cytosol. Malonyl-CoA:[acyl-carrier-protein] S-malonyltransferase (EC 2.3.1.39, 2.3.1.85, 2.3.1.86), encoded by GPICK_RS07930 and GPICK_RS15410. KEGG R01626.
- Butyryl-ACP + Malonyl-acyl-carrierprotein- -> CO2 + 3-Oxohexanoyl-[acp] + ACP in the cytosol. butyryl-[acyl-carrier protein]:malonyl-[acyl-carrier-protein] C-acyltransferase (decarboxylating) (EC 2.3.1.179, 2.3.1.180, 2.3.1.41), encoded by GPICK_RS15035 and GPICK_RS07945 and GPICK_RS15435 and GPICK_RS07925 and GPICK_RS15430. KEGG R04952.
- NADP + D-3-Hydroxyhexanoyl-[acp] <-> NADPH + 3-Oxohexanoyl-[acp] in the cytosol. (3R)-3-Hydroxyhexanoyl-[acyl-carrier-protein]:NADP+ oxidoreductase (EC 1.1.1.100, 2.3.1.85, 2.3.1.86), encoded by GPICK_RS15425 and GPICK_RS03490 and GPICK_RS07935. KEGG R04953.
- Acetyl-CoA + ACP <-> CoA + Acetyl-ACP in the cytosol. acetyl-CoA:[acyl-carrier-protein] S-acetyltransferase (EC 2.3.1.179, 2.3.1.180, 2.3.1.38), encoded by GPICK_RS15035 and GPICK_RS07945 and GPICK_RS15435 and GPICK_RS07925 and GPICK_RS15430. KEGG R01624.
- Malonyl-acyl-carrierprotein- + Acetyl-ACP -> CO2 + Acetoacetyl-ACP + ACP in the cytosol. Acyl-[acyl-carrier-protein]:malonyl-[acyl-carrier-protein] C-acyltransferase (decarboxylating) (EC 2.3.1.179, 2.3.1.180, 2.3.1.41), encoded by GPICK_RS07945 and GPICK_RS15035 and GPICK_RS15435 and GPICK_RS07925 and GPICK_RS15430. KEGG R04355.
- NADP + (R)-3-Hydroxybutanoyl-[acyl-carrier protein] <-> NADPH + Acetoacetyl-ACP in the cytosol. (3R)-3-Hydroxybutanoyl-[acyl-carrier protein]:NADP+ oxidoreductase (EC 1.1.1.100, 2.3.1.85, 2.3.1.86), encoded by GPICK_RS15425 and GPICK_RS03490 and GPICK_RS07935. KEGG R04533.
- H2O + 2 NADP + CO2 + Myristoyl-ACP + ACP -> 2 NADPH + 2 H+ + Dodecanoyl-ACP + Malonyl-acyl-carrierprotein- in the cytosol. fatty-acyl-ACP synthase (n-C14:0ACP), mitochondrial, no gene assigned.
- H+ + Hexanoyl-ACP + Malonyl-acyl-carrierprotein- -> CO2 + 3-oxooctanoyl-acp + ACP in the cytosol. hexanoyl-[acyl-carrier protein]:malonyl-[acyl-carrier-protein] C-acyltransferase (decarboxylating) (EC 2.3.1.179, 2.3.1.180, 2.3.1.41), encoded by GPICK_RS07945 and GPICK_RS15035 and GPICK_RS15435 and GPICK_RS07925 and GPICK_RS15430. KEGG R04957.
- NADP + (R)-3-Hydroxyoctanoyl-[acyl-carrier protein] <-> NADPH + H+ + 3-oxooctanoyl-acp in the cytosol. (3R)-3-Hydroxyoctanoyl-[acyl-carrier-protein]:NADP+ oxidoreductase (EC 1.1.1.100, 2.3.1.85, 2.3.1.86), encoded by GPICK_RS15425 and GPICK_RS03490 and GPICK_RS07935. KEGG R04536.
- Decanoyl-ACP + Malonyl-acyl-carrierprotein- -> CO2 + 3-oxododecanoyl-acp + ACP in the cytosol. Decanoyl-[acyl-carrier protein]:malonyl-[acyl-carrier-protein] C-acyltransferase (decarboxylating) (EC 2.3.1.179, 2.3.1.180, 2.3.1.41), encoded by GPICK_RS07945 and GPICK_RS15035 and GPICK_RS15435 and GPICK_RS07925 and GPICK_RS15430. KEGG R04963.
- NADP + D-3-Hydroxydodecanoyl-[acp] <-> NADPH + 3-oxododecanoyl-acp in the cytosol. (3R)-3-Hydroxydodecanoyl-[acyl-carrier-protein]:NADP+ oxidoreductase (EC 1.1.1.100, 2.3.1.85, 2.3.1.86), encoded by GPICK_RS03490 and GPICK_RS07935 and GPICK_RS15425. KEGG R04964.
- Myristoyl-ACP + Malonyl-acyl-carrierprotein- -> CO2 + 3-oxohexadecanoyl-acp + ACP in the cytosol. Tetradecanoyl-[acyl-carrier protein]:malonyl-[acyl-carrier-protein] C-acyltransferase (decarboxylating) (EC 2.3.1.179, 2.3.1.180, 2.3.1.41), encoded by GPICK_RS15035 and GPICK_RS07945 and GPICK_RS15435 and GPICK_RS07925 and GPICK_RS15430. KEGG R04968.
- NADP + R-3-hydroxypalmitoyl-acyl-carrierprotein- <-> NADPH + 3-oxohexadecanoyl-acp in the cytosol. (3R)-3-Hydroxypalmitoyl-[acyl-carrier-protein]:NADP+ oxidoreductase (EC 1.1.1.100, 2.3.1.85, 2.3.1.86), encoded by GPICK_RS15425 and GPICK_RS03490 and GPICK_RS07935. KEGG R04543.
- Octanoyl-ACP + Malonyl-acyl-carrierprotein- -> CO2 + 3-oxodecanoyl-acp + ACP in the cytosol. Octanoyl-[acyl-carrier protein]:malonyl-[acyl-carrier-protein] C-acyltransferase (decarboxylating) (EC 2.3.1.179, 2.3.1.180, 2.3.1.41), encoded by GPICK_RS15035 and GPICK_RS07945 and GPICK_RS15435 and GPICK_RS07925 and GPICK_RS15430. KEGG R04960.
- NADP + (R)-3-Hydroxydecanoyl-[acyl-carrier protein] <-> NADPH + H+ + 3-oxodecanoyl-acp in the cytosol. (3R)-3-Hydroxydecanoyl-[acyl-carrier-protein]:NADP+ oxidoreductase (EC 1.1.1.100, 2.3.1.85, 2.3.1.86), encoded by GPICK_RS03490 and GPICK_RS07935 and GPICK_RS15425. KEGG R04534.
- NADH + 2 H+ + (2E)-Decenoyl-[acp] -> NAD + Decanoyl-ACP in the cytosol. Decanoyl-[acyl-carrier protein]:malonyl-CoA C-acyltransferase(decarboxylating, oxoacyl- and enoyl-reducing) (EC 1.3.1.9, 2.3.1.86), encoded by GPICK_RS12320. KEGG R04961.
- NADH + 2 H+ + But-2-enoyl-[acyl-carrier protein] -> NAD + Butyryl-ACP in the cytosol. Butyryl-[acyl-carrier protein]:malonyl-CoA C-acyltransferase(decarboxylating, oxoacyl- and enoyl-reducing) (EC 1.3.1.9, 2.3.1.86), encoded by GPICK_RS12320. KEGG R04429.
- NADH + H+ + (2E)-Octadecenoyl-[acp] <-> NAD + Stearoyl-[acyl-carrier protein] in the cytosol. rxn07579 (EC 1.3.1.-, 1.3.1.9), encoded by GPICK_RS12320. KEGG R07765.
- ATP + CoA + hexadecenoate -> PPi + AMP + Hexadecenoyl-CoA in the cytosol. fatty-acid--CoA ligase (hexadecenoate), peroxisomal, encoded by GPICK_RS01135 and GPICK_RS08980 and GPICK_RS07790 and GPICK_RS07440.
- NADH + H+ + (2E)-Octenoyl-[acp] -> NAD + Octanoyl-ACP in the cytosol. Octanoyl-[acyl-carrier protein]:malonyl-CoA C-acyltransferase(decarboxylating, oxoacyl- and enoyl-reducing) (EC 1.3.1.9, 2.3.1.86), encoded by GPICK_RS12320. KEGG R04958.
- ATP + CoA + Palmitate -> PPi + AMP + H+ + Palmitoyl-CoA in the cytosol. Palmitate:CoA ligase (AMP-forming) (EC 6.2.1.3), encoded by GPICK_RS08980 and GPICK_RS01135 and GPICK_RS07790 and GPICK_RS07440. KEGG R01280.
- NADH + H+ + (2E)-Hexadecenoyl-[acp] -> NAD + hexadecanoyl-acp in the cytosol. Hexadecanoyl-[acyl-carrier protein]:malonyl-CoA C-acyltransferase(decarboxylating, oxoacyl- and enoyl-reducing) (EC 1.3.1.9, 2.3.1.86), encoded by GPICK_RS12320. KEGG R04969.
- NADH + 2 H+ + (2E)-Tetradecenoyl-[acp] -> NAD + Myristoyl-ACP in the cytosol. Tetradecanoyl-[acyl-carrier protein]:malonyl-CoA C-acyltransferase(decarboxylating, oxoacyl- and enoyl-reducing) (EC 1.3.1.9, 2.3.1.86), encoded by GPICK_RS12320. KEGG R04966.
- NADH + H+ + (2E)-Hexenoyl-[acp] -> NAD + Hexanoyl-ACP in the cytosol. Hexanoyl-[acyl-carrier protein]:malonyl-CoA C-acyltransferase(decarboxylating, oxoacyl- and enoyl-reducing) (EC 1.3.1.9, 2.3.1.86), encoded by GPICK_RS12320. KEGG R04955.

Subsystem: Fatty acid biosynthesis